Novobiocin biosynthesis - Bacillus subtilis XF-1
KEGG pathway bsx00401
Organism: Bacillus subtilis XF-1 (Prokaryotes > Bacteria > Bacilli > Bacillus)
Projected from a reference pathway through KEGG orthologs, so not all of it need apply to this organism.
Class: Metabolism > Biosynthesis of other secondary metabolites

Reactions
  L-Tyrosine <=> 3-(4-Hydroxyphenyl)pyruvate. L-Tyrosine + 2-Oxoglutarate <=> 3-(4-Hydroxyphenyl)pyruvate + L-Glutamate (R00734, EC 2.6.1.1, 2.6.1.9). Catalysed by aspartate aminotransferase: aspB (C663_2110); histidinol-phosphate aminotransferase: hisC (C663_2135); aspartate aminotransferase: yhdR (C663_0981).
  Prephenate => 3-(4-Hydroxyphenyl)pyruvate. Prephenate + NAD+ <=> 3-(4-Hydroxyphenyl)pyruvate + CO2 + NADH + H+ (R01728, EC 1.3.1.12). Catalysed by prephenate dehydrogenase: tyrA (C663_2134).
